AGORA2 Streptococcus mutans SM1: Flavonoid, isoflavonoid, and polyphenol metabolism
Organism: Streptococcus mutans SM1
15 reactions and 11 genes.

- S-Adenosyl-L-methionine + zymosterol <=> S-Adenosyl-L-homocysteine + Fecosterol + H+ in the cytosol. S-Adenosyl-L-methionine:zymosterol C-methyltransferase, encoded by SMU98_RS05420 or I6L88_RS04600.
- S-Adenosyl-L-methionine + Cycloartenol <=> 24-Methylenecycloartanol + S-Adenosyl-L-homocysteine + H+ in the cytosol. S-Adenosyl-L-methionine: Cycloartenol Methyltransferase, encoded by I6L88_RS04600 or SMU98_RS05420.
- Caffeoyl-CoA + Pelargonidin 3,5-di-beta-D-glucoside <=> CoA + H+ + Pelargonidin 3-glucoside 5-caffeoylglucoside in the cytosol. hydroxycinnamoyl-CoA:anthocyanidin 3,5-diglucoside 5-O-glucoside-6-O-hydroxycinnamoyltransferase, encoded by SMU98_RS06105.
- Caffeoyl-CoA + Delphinidin 3,5-diglucoside <=> CoA + Delphinidin 3-glucoside 5-caffoyl-glucoside + H+ in the cytosol. hydroxycinnamoyl-CoA:anthocyanidin 3,5-diglucoside 5-O-glucoside-6-O-hydroxycinnamoyltransferase, encoded by SMU98_RS06105.
- 4-coumaroyl-CoA(4-) + Pelargonidin 3,5-di-beta-D-glucoside <=> Pelargonidin 3-O-beta-D-glucoside 5-O-(6-coumaroyl-beta-D-glucoside) + CoA in the cytosol. hydroxycinnamoyl-CoA:anthocyanidin 3,5-diglucoside 5-O-glucoside-6-O-hydroxycinnamoyltransferase, encoded by SMU98_RS06105.
- 4-coumaroyl-CoA(4-) + Delphinidin 3,5-diglucoside <=> Delphinidin 3-O-beta-D-glucoside 5-O-(6-coumaroyl-beta-D-glucoside) + CoA in the cytosol. hydroxycinnamoyl-CoA:anthocyanidin 3,5-diglucoside 5-O-glucoside-6-O-hydroxycinnamoyltransferase, encoded by SMU98_RS06105.
- Caffeoyl-CoA + Cyanin <=> Cyanidin 3-glucoside 5-caffeoylglucoside + CoA + H+ in the cytosol. hydroxycinnamoyl-CoA:anthocyanidin 3,5-diglucoside 5-O-glucoside-6-O-hydroxycinnamoyltransferase, encoded by SMU98_RS06105.
- 4-coumaroyl-CoA(4-) + Cyanin <=> Cyanidin 3-O-beta-D-glucoside 5-O-(6-coumaroyl-beta-D-glucoside) + CoA in the cytosol. hydroxycinnamoyl-CoA:anthocyanidin 3,5-diglucoside 5-O-glucoside-6-O-hydroxycinnamoyltransferase, encoded by SMU98_RS06105.
- NAD+ + (R)-Mandelate <=> Benzoylformate + H+ + NADH in the cytosol. (R)-mandelate:NAD+ 2-oxidoreductase, encoded by WP_002264294.1 or SMU98_RS05610.
- H2O + NAD+ + (R)-(+)-Citronellal <=> Citronellate + 2 H+ + NADH in the cytosol. (R)-(+)-Citronellal:NAD+ Oxidoreductase, encoded by WP_002264294.1 or SMU98_RS05610.
- H2O + NAD+ + (S)-3,7-Dimethyloct-6-enal <=> Citronellate + 2 H+ + NADH in the cytosol. (S)-(-)-Citronellal:NAD+ Oxidoreductase, encoded by WP_002264294.1 or SMU98_RS05610.
- NADP+ + Thiomorpholine 3-carboxylate <=> 3,4-Dehydrothiomorpholine-3-carboxylate + H+ + NADPH in the cytosol. thiomorpholine-3-carboxylate:NADP+ 5,6-oxidoreductase, encoded by WP_002276994.1 or I6L88_RS03975.
- NAD+ + Thiomorpholine 3-carboxylate <=> 3,4-Dehydrothiomorpholine-3-carboxylate + H+ + NADH in the cytosol. thiomorpholine-3-carboxylate:NAD+ 5,6-oxidoreductase, encoded by WP_002276994.1 or I6L88_RS03975.
- Violaxanthin <=> Neoxanthin in the cytosol. violaxanthin-neoxanthin isomerase (epoxide-opening), encoded by I6L88_RS03910 or WP_002276331.1 or SMU98_RS07435 or WP_002263410.1.
- 9-cis-Neoxanthin <=> 9-cis-Violaxanthin in the cytosol. violaxanthin-neoxanthin isomerase (epoxide-opening), encoded by I6L88_RS03910 or WP_002276331.1 or SMU98_RS07435 or WP_002263410.1.

Genes: SMU98_RS05420, I6L88_RS04600, SMU98_RS06105, WP_002264294.1, SMU98_RS05610, WP_002276994.1, I6L88_RS03975, I6L88_RS03910, WP_002276331.1, SMU98_RS07435, WP_002263410.1